One subsystem of Bacillota_E_sp_3 (MetabioinfomicsLab/Sanguineti_2025_code), a genome-scale metabolic model of an organism or community that the file does not name: 8 reactions and 2 genes.

- ATP + NAD → ADP + H+ + NADP in the cytosol. ATP:NAD+ 2'-phosphotransferase (EC 2.7.1.23), encoded by mca_mca_bin_173119_contig_115207_3_779. KEGG R00104; MetaNetX MNXR101882.
- ATP + GTP → 2 H+ + AMP + Guanosine 5'-triphosphate,3'-diphosphate in the cytosol. ATP:GTP 3'-diphosphotransferase (EC 2.7.6.5), encoded by mca_mca_bin_173119_contig_107192_4541_2424. KEGG R00429; MetaNetX MNXR100457.
- ATP + GDP → 2 H+ + AMP + Guanosine 3',5'-bis(diphosphate) in the cytosol. GDP diphosphokinase (EC 2.7.6.5), encoded by mca_mca_bin_173119_contig_107192_4541_2424. MetaNetX MNXR100088.
- NAD + GTP → H+ + NADP + GDP in the cytosol. NAD kinase (GTP) (EC 2.7.1.23), encoded by mca_mca_bin_173119_contig_115207_3_779.
- NAD + dATP → H+ + NADP + dADP in the cytosol. NAD kinase (dATP) (EC 2.7.1.23), encoded by mca_mca_bin_173119_contig_115207_3_779.
- NAD + dGTP → H+ + NADP + dGDP in the cytosol. NAD kinase (dGTP) (EC 2.7.1.23), encoded by mca_mca_bin_173119_contig_115207_3_779.
- NAD + dCTP → H+ + NADP + dCDP in the cytosol. NAD kinase (dCTP) (EC 2.7.1.23), encoded by mca_mca_bin_173119_contig_115207_3_779.
- NAD + TTP → H+ + NADP + dTDP in the cytosol. NAD kinase (dTTP) (EC 2.7.1.23), encoded by mca_mca_bin_173119_contig_115207_3_779.

Genes: mca_mca_bin_173119_contig_115207_3_779, mca_mca_bin_173119_contig_107192_4541_2424

Subsystem: seed.pwy262